One subsystem of 459_or_mb1_mdr_rdr_dp_mb2_lib_bz_fix (JorgeAEP/JorgeEspejel_MasterThesis), a genome-scale metabolic model of an organism or community that the file does not name: 34 reactions and 31 genes.
The model file names no subsystems; reactions are grouped by the subsystem or pathway that their identifiers have in BiGG, VMH, KEGG or MetaCyc, so a group may be only a fragment of its pathway.

reaction | equation | compartment | EC | gene rule | PMID
4 aminobutyrate reversible transport in via proton symport | 4-Aminobutanoate [extracellular space] + H+ [extracellular space] -> 4-Aminobutanoate [cytosol] + H+ [cytosol] | several | - | FOINLA_05136 or FOINLA_06927 | -
Acetoacetate transport via proton symport | Acetoacetate [extracellular space] + H+ [extracellular space] -> Acetoacetate [cytosol] + H+ [cytosol] | several | - | FOINLA_03756 | -
Acetaldehyde reversible transport | Acetaldehyde [extracellular space] <-> Acetaldehyde [cytosol] | several | - | none (spontaneous) | -
N-acetyl-D-mannosamine transport via PTS | N-Acetyl-D-mannosamine [extracellular space] + Phosphoenolpyruvate [cytosol] -> N-Acetyl-D-mannosamine 6-phosphate [cytosol] + Pyruvate [cytosol] | several | - | FOINLA_01801 | -
Acetate reversible transport via proton symport | Acetate [extracellular space] + H+ [extracellular space] -> Acetate [cytosol] + H+ [cytosol] | several | - | FOINLA_03756 | -
L alanine reversible transport via proton symport | L-Alanine [extracellular space] + H+ [extracellular space] -> L-Alanine [cytosol] + H+ [cytosol] | several | - | FOINLA_04684 or FOINLA_06927 | -
Alanine-Sodium symporter | L-Alanine [extracellular space] + Sodium [extracellular space] -> L-Alanine [cytosol] + Sodium [cytosol] | several | - | FOINLA_04684 | -
L arabinoase extracellular transport | L-Arabinose [extracellular space] <-> L-Arabinose [cytosol] | several | - | - | -
Biotin uptake | Biotin [extracellular space] + H+ [extracellular space] -> Biotin [cytosol] + H+ [cytosol] | several | - | FOINLA_03527 | -
Benzoate transport (diffusion) | Benzoate [extracellular space] <-> Benzoate [cytosol] | several | - | none (spontaneous) | -
Deoxyribose transport via ABC system | ATP [cytosol] + Deoxyribose [extracellular space] + H2O [cytosol] -> ADP [cytosol] + Deoxyribose [cytosol] + H+ [cytosol] + Phosphate [cytosol] | several | - | FOINLA_06853 and FOINLA_06854 and FOINLA_07212 | -
D lactate transport via proton symport | H+ [extracellular space] + D-Lactate [extracellular space] -> H+ [cytosol] + D-Lactate [cytosol] | several | - | FOINLA_03756 or FOINLA_06556 | -
Iron  II  transport | Fe2+ [extracellular space] -> Fe2+ [cytosol] | several | - | FOINLA_05384 or FOINLA_06536 | -
Fructose transport via PEP:Pyr PTS (f6p generating) | D-Fructose [extracellular space] + Phosphoenolpyruvate [cytosol] -> D-Fructose 6-phosphate [cytosol] + Pyruvate [cytosol] | several | - | FOINLA_02607 | -
Fumarate transport via proton symport (2 H) | Fumarate [extracellular space] + 2 H+ [extracellular space] -> Fumarate [cytosol] + 2 H+ [cytosol] | several | - | FOINLA_07126 | -
Glycine reversible transport via proton symport | Glycine [extracellular space] + H+ [extracellular space] -> Glycine [cytosol] + H+ [cytosol] | several | - | FOINLA_06927 | -
Guanine transport | Guanine [extracellular space] <-> Guanine [cytosol] | several | - | FOINLA_06484 | -
H2O transport via diffusion | H2O [extracellular space] <-> H2O [cytosol] | several | - | none (spontaneous) | -
Potassium reversible transport  via proton symport | H+ [extracellular space] + Potassium [extracellular space] -> H+ [cytosol] + Potassium [cytosol] | several | - | FOINLA_05707 | -
L lactate reversible transport via proton symport | H+ [extracellular space] + L-Lactate [extracellular space] -> H+ [cytosol] + L-Lactate [cytosol] | several | - | FOINLA_02291 or FOINLA_03756 or FOINLA_06556 | -
Maltotetraose transport via ABC system | ATP [cytosol] + H2O [cytosol] + Maltotetraose [extracellular space] -> ADP [cytosol] + H+ [cytosol] + Maltotetraose [cytosol] + Phosphate [cytosol] | several | 3.6.3 | FOINLA_00464 and FOINLA_00466 | -
Malate transport via proton symport (2 H) | 2 H+ [extracellular space] + L-Malate [extracellular space] -> 2 H+ [cytosol] + L-Malate [cytosol] | several | - | FOINLA_07126 | -
Sodium proton antiporter  HNA is 11 | H+ [extracellular space] + Sodium [cytosol] -> H+ [cytosol] + Sodium [extracellular space] | several | - | FOINLA_03655 or FOINLA_03656 or FOINLA_03657 or FOINLA_03658 or FOINLA_03659 or FOINLA_03660 or FOINLA_03661 | -
Nicotinamide acid uptake | Nicotinamide [extracellular space] <-> Nicotinamide [cytosol] | several | - | - | -
NO transport (diffusion) | Nitric oxide [extracellular space] <-> Nitric oxide [cytosol] | several | - | - | -
Phosphate reversible transport via symport | H+ [extracellular space] + Phosphate [extracellular space] -> H+ [cytosol] + Phosphate [cytosol] | several | - | FOINLA_02696 or FOINLA_03362 | -
L proline reversible transport via proton symport | H+ [extracellular space] + L-Proline [extracellular space] -> H+ [cytosol] + L-Proline [cytosol] | several | - | FOINLA_02532 or FOINLA_03141 or FOINLA_06927 | -
Putrescine/ornithine antiporter | Ornithine [cytosol] + Putrescine [extracellular space] <-> Ornithine [extracellular space] + Putrescine [cytosol] | several | - | - | -
Pyridoxine transport via diffusion | Pyridoxine [extracellular space] <-> Pyridoxine [cytosol] | several | - | - | -
Pyruvate transport in via proton symport | H+ [extracellular space] + Pyruvate [extracellular space] -> H+ [cytosol] + Pyruvate [cytosol] | several | - | FOINLA_06556 | -
Spermidine transport in via proton antiport | H+ [extracellular space] + Spermidine [cytosol] -> H+ [cytosol] + Spermidine [extracellular space] | several | - | FOINLA_04394 | -
L sorbose reversible transport | L Sorbose [extracellular space] <-> L Sorbose [cytosol] | several | - | - | -
Thymine reversible transport via facilated diffusion | Thymine [extracellular space] <-> Thymine [cytosol] | several | - | FOINLA_06484 | -
Uracil transport via facilated diffusion | Uracil [extracellular space] <-> Uracil [cytosol] | several | - | FOINLA_06484 | -

Genes: FOINLA_05136, FOINLA_06927, FOINLA_03756, FOINLA_01801, FOINLA_04684, FOINLA_03527, FOINLA_06853, FOINLA_06854, FOINLA_07212, FOINLA_06556, FOINLA_05384, FOINLA_06536, FOINLA_02607, FOINLA_07126, FOINLA_06484, FOINLA_05707, FOINLA_02291, FOINLA_00464, FOINLA_00466, FOINLA_03655, FOINLA_03656, FOINLA_03657, FOINLA_03658, FOINLA_03659, FOINLA_03660, FOINLA_03661, FOINLA_02696, FOINLA_03362, FOINLA_02532, FOINLA_03141, FOINLA_04394

Subsystem: Transport, extracellular